EMBL GEMs Clostridium pasteurianum BC1: Alanine and Aspartate Metabolism
Organism: Clostridium pasteurianum BC1
8 reactions and 14 genes.
The model file names no subsystems; reactions are grouped by the subsystem or pathway that their identifiers have in BiGG, VMH, KEGG or MetaCyc, so a group may be only a fragment of its pathway.

reaction | equation | compartment | EC | gene rule | PMID
Alanine racemase | L-Alanine <=> D-Alanine | cytosol | 5.1.1.1 | WP_015616672.1 | -
L-alanine transaminase | 2-Oxoglutarate + L-Alanine <=> L-Glutamate + Pyruvate | cytosol | 2.6.1.2 | WP_015614254.1 or WP_015617104.1 | -
Aspartate transaminase | 2-Oxoglutarate + L-Aspartate <=> L-Glutamate + Oxaloacetate | cytosol | 2.6.1.1 | WP_015613546.1 or WP_015614106.1 or WP_015614254.1 or WP_015614689.1 or WP_015615765.1 or WP_015617227.1 or WP_015617726.1 or WP_041710901.1 | -
E L-alanine-alpha-keto acid aminotransferase | L-Alanine + Oxaloacetate <=> L-Aspartate + Pyruvate | cytosol | 2.6.1.12 | WP_015613546.1 | -
Asparagine synthase (glutamine-hydrolysing) | L-Aspartate + ATP + L-Glutamine + H2O => AMP + L-Asparagine + L-Glutamate + H+ + Diphosphate | cytosol | 6.3.5.4 | WP_015617598.1 | -
L-asparaginase | L-Asparagine + H2O => L-Aspartate + Ammonium | cytosol | 3.5.1.38 | WP_015615174.1 | -
L-aspartase | L-Aspartate => Fumarate + Ammonium | cytosol | 4.3.1.1 | WP_015615560.1 | -
Aspartate semialdehyde dehydrogenase  irreversible | 4-Phospho-L-aspartate + H+ + NADPH => L-Aspartate 4-semialdehyde + NADP+ + Phosphate | cytosol | 1.2.1.11 | WP_015617679.1 | -